A KEGG organism pathway
Organism: Mycobacterium tuberculosis H37Ra (Prokaryotes > Bacteria > Actinomycetota > Mycobacterium)
Projected from a reference pathway through KEGG orthologs, so not all of it need apply to this organism.

Reactions
  1,3,4,6-Tetrachloro-1,4-cyclohexadiene => 2,4,5-Trichloro-2,5-cyclohexadiene-1-ol. 1,3,4,6-Tetrachloro-1,4-cyclohexadiene + H2O <=> 2,4,5-Trichloro-2,5-cyclohexadiene-1-ol + Hydrochloric acid (R05369, EC 3.8.1.5). Catalysed by haloalkane dehalogenase: MRA_1844, MRA_2313, dhaA (MRA_2608).
  2,4,5-Trichloro-2,5-cyclohexadiene-1-ol => 2,5-Dichloro-2,5-cyclohexadiene-1,4-diol. 2,4,5-Trichloro-2,5-cyclohexadiene-1-ol + H2O <=> 2,5-Dichloro-2,5-cyclohexadiene-1,4-diol + Hydrochloric acid (R05370, EC 3.8.1.5). Catalysed by haloalkane dehalogenase: MRA_1844, MRA_2313, dhaA.
  2,5-Dichloro-carboxymethylenebut-2-en-4-olide => 2,5-Dichloro-4-oxohex-2-enedioate. 2,5-Dichloro-carboxymethylenebut-2-en-4-olide + H2O <=> 2,5-Dichloro-4-oxohex-2-enedioate (R06835, EC 3.1.1.45). Catalysed by carboxymethylenebutenolidase: MRA_2069, MRA_2790.
  cis-2-Chloro-4-carboxymethylenebut-2-en-1,4-olide => 2-Chloromaleylacetate. cis-2-Chloro-4-carboxymethylenebut-2-en-1,4-olide + H2O <=> 2-Chloromaleylacetate (R05511, EC 3.1.1.45). Catalysed by carboxymethylenebutenolidase: MRA_2069, MRA_2790.
  trans-4-Carboxymethylenebut-2-en-4-olide => 2-Maleylacetate. trans-4-Carboxymethylenebut-2-en-4-olide + H2O <=> 2-Maleylacetate (R06838, EC 3.1.1.45). Catalysed by carboxymethylenebutenolidase: MRA_2069, MRA_2790.
  cis-4-Carboxymethylenebut-2-en-4-olide => 2-Maleylacetate. cis-4-Carboxymethylenebut-2-en-4-olide + H2O <=> 2-Maleylacetate (R03893, EC 3.1.1.45). Catalysed by carboxymethylenebutenolidase: MRA_2069, MRA_2790.
  Protoanemonin => cis-Acetylacrylate. Protoanemonin + H2O <=> cis-Acetylacrylate (R05510, EC 3.1.1.45). Catalysed by carboxymethylenebutenolidase: MRA_2069, MRA_2790.
  beta-1,2,3,4,5,6-Hexachlorocyclohexane => beta-2,3,4,5,6-Pentachlorocyclohexanol. beta-1,2,3,4,5,6-Hexachlorocyclohexane + H2O <=> beta-2,3,4,5,6-Pentachlorocyclohexanol + Hydrochloric acid (R07669, EC 3.8.1.5). Catalysed by haloalkane dehalogenase: MRA_1844, MRA_2313, dhaA.
  beta-2,3,4,5,6-Pentachlorocyclohexanol => beta-2,3,5,6-Tetrachloro-1,4-cyclohexanediol. beta-2,3,4,5,6-Pentachlorocyclohexanol + H2O <=> beta-2,3,5,6-Tetrachloro-1,4-cyclohexanediol + Hydrochloric acid (R07670, EC 3.8.1.5). Catalysed by haloalkane dehalogenase: MRA_1844, MRA_2313, dhaA.
  2,3,5-Trichlorodienelactone => 2,3,5-Trichloromaleylacetate. 2,3,5-Trichlorodienelactone + H2O <=> 2,3,5-Trichloromaleylacetate (R09136, EC 3.1.1.45). Catalysed by carboxymethylenebutenolidase: MRA_2069, MRA_2790.

Name of this pathway: Chlorocyclohexane and chlorobenzene degradation - Mycobacterium tuberculosis H37Ra
KEGG pathway mra00361
Class: Metabolism > Xenobiotics biodegradation and metabolism
